A KEGG organism pathway
Organism: Tenacibaculum retecalamus (Prokaryotes > Bacteria > Bacteroidota > Tenacibaculum)
Genes are placed on KEGG's reference pathway by orthology. The organism may not use every step.
Only part of this genome's gene assignments is listed here. (part 1 of 5)

Reaction sequence 1:
Step 1: Acetyl-[acyl-carrier protein] + Malonyl-[acyl-carrier protein] <=> Acetoacetyl-[acp]. Acetyl-[acyl-carrier protein] + Malonyl-[acyl-carrier protein] <=> Acetoacetyl-[acp] + CO2 + Acyl-carrier protein (R04355, EC 2.3.1.179). Catalysed by 3-oxoacyl-[acyl-carrier-protein] synthase II: fabF (PG912_01090).
Step 2: Acetoacetyl-[acp] <=> (3R)-3-Hydroxybutanoyl-[acyl-carrier protein]. (3R)-3-Hydroxybutanoyl-[acyl-carrier protein] + NADP+ <=> Acetoacetyl-[acp] + NADPH + H+ (R04533, EC 1.1.1.100). Catalysed by 3-oxoacyl-[acyl-carrier protein] reductase: fabG (PG912_07070).
Step 3: (3R)-3-Hydroxybutanoyl-[acyl-carrier protein] <=> But-2-enoyl-[acyl-carrier protein]. (3R)-3-Hydroxybutanoyl-[acyl-carrier protein] <=> But-2-enoyl-[acyl-carrier protein] + H2O (R04428, EC 4.2.1.59). Catalysed by UDP-3-O-[3-hydroxymyristoyl] N-acetylglucosamine deacetylase / 3-hydroxyacyl-[acyl-carrier-protein] dehydratase: PG912_07100.
Step 4: But-2-enoyl-[acyl-carrier protein] <=> Butyryl-[acp]. Butyryl-[acp] + NAD+ <=> But-2-enoyl-[acyl-carrier protein] + NADH + H+ (R04429, EC 1.3.1.9). Catalysed by enoyl-[acyl-carrier protein] reductase I: PG912_09055; enoyl-[acyl-carrier protein] reductase / trans-2-enoyl-CoA reductase (NAD+): PG912_05310; enoyl-[acyl-carrier protein] reductase II: PG912_09255. Alternatively: Butyryl-[acp] + NADP+ <=> But-2-enoyl-[acyl-carrier protein] + NADPH + H+ (R04430, EC 1.3.1.10). Catalysed by enoyl-[acyl-carrier protein] reductase I: PG912_09055.
Step 5: Butyryl-[acp] + Malonyl-[acyl-carrier protein] <=> 3-Oxohexanoyl-[acp]. Butyryl-[acp] + Malonyl-[acyl-carrier protein] <=> 3-Oxohexanoyl-[acp] + CO2 + Acyl-carrier protein (R04952, EC 2.3.1.179). Catalysed by 3-oxoacyl-[acyl-carrier-protein] synthase II: fabF.
Step 6: 3-Oxohexanoyl-[acp] <=> (3R)-3-Hydroxyhexanoyl-[acyl-carrier protein]. (3R)-3-Hydroxyhexanoyl-[acyl-carrier protein] + NADP+ <=> 3-Oxohexanoyl-[acp] + NADPH + H+ (R04953, EC 1.1.1.100). Catalysed by 3-oxoacyl-[acyl-carrier protein] reductase: fabG.
Step 7: (3R)-3-Hydroxyhexanoyl-[acyl-carrier protein] <=> trans-Hex-2-enoyl-[acp]. (3R)-3-Hydroxyhexanoyl-[acyl-carrier protein] <=> trans-Hex-2-enoyl-[acp] + H2O (R04954, EC 4.2.1.59). Catalysed by UDP-3-O-[3-hydroxymyristoyl] N-acetylglucosamine deacetylase / 3-hydroxyacyl-[acyl-carrier-protein] dehydratase: PG912_07100.
Step 8: trans-Hex-2-enoyl-[acp] <=> Hexanoyl-[acp]. Hexanoyl-[acp] + NAD+ <=> trans-Hex-2-enoyl-[acp] + NADH + H+ (R04955, EC 1.3.1.9). Catalysed by enoyl-[acyl-carrier protein] reductase I: PG912_09055; enoyl-[acyl-carrier protein] reductase / trans-2-enoyl-CoA reductase (NAD+): PG912_05310; enoyl-[acyl-carrier protein] reductase II: PG912_09255. Alternatively: Hexanoyl-[acp] + NADP+ <=> trans-Hex-2-enoyl-[acp] + NADPH + H+ (R04956, EC 1.3.1.10). Catalysed by enoyl-[acyl-carrier protein] reductase I: PG912_09055.
Step 9: Hexanoyl-[acp] + Malonyl-[acyl-carrier protein] <=> 3-Oxooctanoyl-[acp]. Hexanoyl-[acp] + Malonyl-[acyl-carrier protein] <=> 3-Oxooctanoyl-[acp] + CO2 + Acyl-carrier protein (R04957, EC 2.3.1.179). Catalysed by 3-oxoacyl-[acyl-carrier-protein] synthase II: fabF.
Step 10: 3-Oxooctanoyl-[acp] <=> (3R)-3-Hydroxyoctanoyl-[acyl-carrier protein]. (3R)-3-Hydroxyoctanoyl-[acyl-carrier protein] + NADP+ <=> 3-Oxooctanoyl-[acp] + NADPH + H+ (R04536, EC 1.1.1.100). Catalysed by 3-oxoacyl-[acyl-carrier protein] reductase: fabG.
Step 11: (3R)-3-Hydroxyoctanoyl-[acyl-carrier protein] <=> trans-Oct-2-enoyl-[acp]. (3R)-3-Hydroxyoctanoyl-[acyl-carrier protein] <=> trans-Oct-2-enoyl-[acp] + H2O (R04537, EC 4.2.1.59). Catalysed by UDP-3-O-[3-hydroxymyristoyl] N-acetylglucosamine deacetylase / 3-hydroxyacyl-[acyl-carrier-protein] dehydratase: PG912_07100.
Step 12: trans-Oct-2-enoyl-[acp] <=> Octanoyl-[acp]. Octanoyl-[acp] + NAD+ <=> trans-Oct-2-enoyl-[acp] + NADH + H+ (R04958, EC 1.3.1.9). Catalysed by enoyl-[acyl-carrier protein] reductase I: PG912_09055; enoyl-[acyl-carrier protein] reductase / trans-2-enoyl-CoA reductase (NAD+): PG912_05310; enoyl-[acyl-carrier protein] reductase II: PG912_09255. Alternatively: Octanoyl-[acp] + NADP+ <=> trans-Oct-2-enoyl-[acp] + NADPH + H+ (R04959, EC 1.3.1.10). Catalysed by enoyl-[acyl-carrier protein] reductase I: PG912_09055.
Step 13: Octanoyl-[acp] + Malonyl-[acyl-carrier protein] <=> 3-Oxodecanoyl-[acp]. Octanoyl-[acp] + Malonyl-[acyl-carrier protein] <=> 3-Oxodecanoyl-[acp] + CO2 + Acyl-carrier protein (R04960, EC 2.3.1.179). Catalysed by 3-oxoacyl-[acyl-carrier-protein] synthase II: fabF.
Step 14: 3-Oxodecanoyl-[acp] <=> (3R)-3-Hydroxydecanoyl-[acyl-carrier protein]. (3R)-3-Hydroxydecanoyl-[acyl-carrier protein] + NADP+ <=> 3-Oxodecanoyl-[acp] + NADPH (R04534, EC 1.1.1.100). Catalysed by 3-oxoacyl-[acyl-carrier protein] reductase: fabG.
Step 15: (3R)-3-Hydroxydecanoyl-[acyl-carrier protein] <=> trans-Dec-2-enoyl-[acp]. (3R)-3-Hydroxydecanoyl-[acyl-carrier protein] <=> trans-Dec-2-enoyl-[acp] + H2O (R04535, EC 4.2.1.59). Catalysed by UDP-3-O-[3-hydroxymyristoyl] N-acetylglucosamine deacetylase / 3-hydroxyacyl-[acyl-carrier-protein] dehydratase: PG912_07100.
Step 16: trans-Dec-2-enoyl-[acp] <=> Decanoyl-[acp]. Decanoyl-[acp] + NAD+ <=> trans-Dec-2-enoyl-[acp] + NADH + H+ (R04961, EC 1.3.1.9). Catalysed by enoyl-[acyl-carrier protein] reductase I: PG912_09055; enoyl-[acyl-carrier protein] reductase / trans-2-enoyl-CoA reductase (NAD+): PG912_05310; enoyl-[acyl-carrier protein] reductase II: PG912_09255. Alternatively: Decanoyl-[acp] + NADP+ <=> trans-Dec-2-enoyl-[acp] + NADPH + H+ (R04962, EC 1.3.1.10). Catalysed by enoyl-[acyl-carrier protein] reductase I: PG912_09055.
Step 17: Decanoyl-[acp] + Malonyl-[acyl-carrier protein] <=> 3-Oxododecanoyl-[acp]. Decanoyl-[acp] + Malonyl-[acyl-carrier protein] <=> 3-Oxododecanoyl-[acp] + CO2 + Acyl-carrier protein (R04963, EC 2.3.1.179). Catalysed by 3-oxoacyl-[acyl-carrier-protein] synthase II: fabF.
Step 18: 3-Oxododecanoyl-[acp] <=> (3R)-3-Hydroxydodecanoyl-[acyl-carrier protein]. (3R)-3-Hydroxydodecanoyl-[acyl-carrier protein] + NADP+ <=> 3-Oxododecanoyl-[acp] + NADPH + H+ (R04964, EC 1.1.1.100). Catalysed by 3-oxoacyl-[acyl-carrier protein] reductase: fabG.
Step 19: (3R)-3-Hydroxydodecanoyl-[acyl-carrier protein] <=> trans-Dodec-2-enoyl-[acp]. (3R)-3-Hydroxydodecanoyl-[acyl-carrier protein] <=> trans-Dodec-2-enoyl-[acp] + H2O (R04965, EC 4.2.1.59). Catalysed by UDP-3-O-[3-hydroxymyristoyl] N-acetylglucosamine deacetylase / 3-hydroxyacyl-[acyl-carrier-protein] dehydratase: PG912_07100.
Step 20: trans-Dodec-2-enoyl-[acp] <=> Dodecanoyl-[acyl-carrier protein]. Dodecanoyl-[acyl-carrier protein] + NAD+ <=> trans-Dodec-2-enoyl-[acp] + NADH + H+ (R04724, EC 1.3.1.9). Catalysed by enoyl-[acyl-carrier protein] reductase I: PG912_09055; enoyl-[acyl-carrier protein] reductase / trans-2-enoyl-CoA reductase (NAD+): PG912_05310; enoyl-[acyl-carrier protein] reductase II: PG912_09255. Alternatively: Dodecanoyl-[acyl-carrier protein] + NADP+ <=> trans-Dodec-2-enoyl-[acp] + NADPH + H+ (R04725, EC 1.3.1.10). Catalysed by enoyl-[acyl-carrier protein] reductase I: PG912_09055.
Step 21: Dodecanoyl-[acyl-carrier protein] + Malonyl-[acyl-carrier protein] <=> 3-Oxotetradecanoyl-[acp]. Dodecanoyl-[acyl-carrier protein] + Malonyl-[acyl-carrier protein] <=> 3-Oxotetradecanoyl-[acp] + CO2 + Acyl-carrier protein (R04726, EC 2.3.1.179). Catalysed by 3-oxoacyl-[acyl-carrier-protein] synthase II: fabF.
Step 22: 3-Oxotetradecanoyl-[acp] <=> (3R)-3-Hydroxytetradecanoyl-[acyl-carrier protein]. (3R)-3-Hydroxytetradecanoyl-[acyl-carrier protein] + NADP+ <=> 3-Oxotetradecanoyl-[acp] + NADPH + H+ (R04566, EC 1.1.1.100). Catalysed by 3-oxoacyl-[acyl-carrier protein] reductase: fabG.
Step 23: (3R)-3-Hydroxytetradecanoyl-[acyl-carrier protein] <=> trans-Tetradec-2-enoyl-[acp]. (3R)-3-Hydroxytetradecanoyl-[acyl-carrier protein] <=> trans-Tetradec-2-enoyl-[acp] + H2O (R04568, EC 4.2.1.59). Catalysed by UDP-3-O-[3-hydroxymyristoyl] N-acetylglucosamine deacetylase / 3-hydroxyacyl-[acyl-carrier-protein] dehydratase: PG912_07100.
Step 24: trans-Tetradec-2-enoyl-[acp] <=> Tetradecanoyl-[acp]. Tetradecanoyl-[acp] + NAD+ <=> trans-Tetradec-2-enoyl-[acp] + NADH + H+ (R04966, EC 1.3.1.9). Catalysed by enoyl-[acyl-carrier protein] reductase I: PG912_09055; enoyl-[acyl-carrier protein] reductase / trans-2-enoyl-CoA reductase (NAD+): PG912_05310; enoyl-[acyl-carrier protein] reductase II: PG912_09255. Alternatively: Tetradecanoyl-[acp] + NADP+ <=> trans-Tetradec-2-enoyl-[acp] + NADPH + H+ (R04967, EC 1.3.1.10). Catalysed by enoyl-[acyl-carrier protein] reductase I: PG912_09055.
Step 25: Tetradecanoyl-[acp] + Malonyl-[acyl-carrier protein] <=> 3-Oxohexadecanoyl-[acp]. Tetradecanoyl-[acp] + Malonyl-[acyl-carrier protein] <=> 3-Oxohexadecanoyl-[acp] + CO2 + Acyl-carrier protein (R04968, EC 2.3.1.179). Catalysed by 3-oxoacyl-[acyl-carrier-protein] synthase II: fabF.
Step 26: 3-Oxohexadecanoyl-[acp] <=> (3R)-3-Hydroxypalmitoyl-[acyl-carrier protein]. (3R)-3-Hydroxypalmitoyl-[acyl-carrier protein] + NADP+ <=> 3-Oxohexadecanoyl-[acp] + NADPH + H+ (R04543, EC 1.1.1.100). Catalysed by 3-oxoacyl-[acyl-carrier protein] reductase: fabG.
Step 27: (3R)-3-Hydroxypalmitoyl-[acyl-carrier protein] <=> trans-Hexadec-2-enoyl-[acp]. (3R)-3-Hydroxypalmitoyl-[acyl-carrier protein] <=> trans-Hexadec-2-enoyl-[acp] + H2O (R04544, EC 4.2.1.59). Catalysed by UDP-3-O-[3-hydroxymyristoyl] N-acetylglucosamine deacetylase / 3-hydroxyacyl-[acyl-carrier-protein] dehydratase: PG912_07100.
Step 28: trans-Hexadec-2-enoyl-[acp] <=> Hexadecanoyl-[acp]. Hexadecanoyl-[acp] + NAD+ <=> trans-Hexadec-2-enoyl-[acp] + NADH + H+ (R04969, EC 1.3.1.9). Catalysed by enoyl-[acyl-carrier protein] reductase I: PG912_09055; enoyl-[acyl-carrier protein] reductase / trans-2-enoyl-CoA reductase (NAD+): PG912_05310; enoyl-[acyl-carrier protein] reductase II: PG912_09255. Alternatively: Hexadecanoyl-[acp] + NADP+ <=> trans-Hexadec-2-enoyl-[acp] + NADPH + H+ (R04970, EC 1.3.1.10). Catalysed by enoyl-[acyl-carrier protein] reductase I: PG912_09055.

Reaction sequence 2:
Step 1: Pyruvate <=> (S)-2-Acetolactate. (S)-2-Acetolactate + CO2 <=> 2 Pyruvate (R00226, EC 2.2.1.6). Catalysed by acetolactate synthase I/II/III large subunit: ilvB (PG912_05660); acetolactate synthase I/III small subunit: ilvN (PG912_05665).
Step 2: (S)-2-Acetolactate <=> 3-Hydroxy-3-methyl-2-oxobutanoic acid (R05071, EC 1.1.1.86). Catalysed by ketol-acid reductoisomerase: ilvC (PG912_05670).
Step 3: 3-Hydroxy-3-methyl-2-oxobutanoic acid => (R)-2,3-Dihydroxy-3-methylbutanoate. (R)-2,3-Dihydroxy-3-methylbutanoate + NADP+ <=> 3-Hydroxy-3-methyl-2-oxobutanoic acid + NADPH + H+ (R04440, EC 1.1.1.86). Catalysed by ketol-acid reductoisomerase: ilvC.
  Alternative to steps 2-3: (S)-2-Acetolactate => (R)-2,3-Dihydroxy-3-methylbutanoate. (R)-2,3-Dihydroxy-3-methylbutanoate + NADP+ <=> (S)-2-Acetolactate + NADPH + H+ (R04439, EC 1.1.1.86). Catalysed by ketol-acid reductoisomerase: ilvC.
Step 4: (R)-2,3-Dihydroxy-3-methylbutanoate <=> 3-Methyl-2-oxobutanoic acid. (R)-2,3-Dihydroxy-3-methylbutanoate <=> 3-Methyl-2-oxobutanoic acid + H2O (R04441, EC 4.2.1.9). Catalysed by dihydroxy-acid dehydratase: ilvD (PG912_05655).
Step 5: 3-Methyl-2-oxobutanoic acid <=> L-Valine. L-Valine + 2-Oxoglutarate <=> 3-Methyl-2-oxobutanoic acid + L-Glutamate (R01214, EC 2.6.1.42). Catalysed by branched-chain amino acid aminotransferase: PG912_02795, PG912_04450, PG912_05650.
Step 6: New starting compound: 2-Oxobutanoate <=> (S)-2-Aceto-2-hydroxybutanoate. Pyruvate + 2-Oxobutanoate <=> (S)-2-Aceto-2-hydroxybutanoate + CO2 (R08648, EC 2.2.1.6). Catalysed by acetolactate synthase I/II/III large subunit: ilvB; acetolactate synthase I/III small subunit: ilvN.
Step 7: (S)-2-Aceto-2-hydroxybutanoate <=> (R)-3-Hydroxy-3-methyl-2-oxopentanoate (R05069, EC 1.1.1.86). Catalysed by ketol-acid reductoisomerase: ilvC.
Step 8: (R)-3-Hydroxy-3-methyl-2-oxopentanoate => (R)-2,3-Dihydroxy-3-methylpentanoate. (R)-2,3-Dihydroxy-3-methylpentanoate + NADP+ <=> (R)-3-Hydroxy-3-methyl-2-oxopentanoate + NADPH + H+ (R05068, EC 1.1.1.86). Catalysed by ketol-acid reductoisomerase: ilvC.
Step 9: (R)-2,3-Dihydroxy-3-methylpentanoate <=> (S)-3-Methyl-2-oxopentanoic acid. (R)-2,3-Dihydroxy-3-methylpentanoate <=> (S)-3-Methyl-2-oxopentanoic acid + H2O (R05070, EC 4.2.1.9). Catalysed by dihydroxy-acid dehydratase: ilvD.
Step 10: (S)-3-Methyl-2-oxopentanoic acid <=> L-Isoleucine. L-Isoleucine + 2-Oxoglutarate <=> (S)-3-Methyl-2-oxopentanoic acid + L-Glutamate (R02199, EC 2.6.1.42). Catalysed by branched-chain amino acid aminotransferase: PG912_02795, PG912_04450, PG912_05650.

Reaction sequence 3:
Step 1: 5-Phospho-alpha-D-ribose 1-diphosphate + L-Glutamine <=> 5-Phosphoribosylamine. 5-Phosphoribosylamine + Diphosphate + L-Glutamate <=> L-Glutamine + 5-Phospho-alpha-D-ribose 1-diphosphate + H2O (R01072, EC 2.4.2.14). Catalysed by amidophosphoribosyltransferase: PG912_12140.
Step 2: 5-Phosphoribosylamine <=> 5'-Phosphoribosylglycinamide. ATP + 5-Phosphoribosylamine + Glycine <=> ADP + Orthophosphate + 5'-Phosphoribosylglycinamide (R04144, EC 6.3.4.13). Catalysed by phosphoribosylamine---glycine ligase: purD (PG912_00195).
Step 3: 5'-Phosphoribosylglycinamide <=> 5'-Phosphoribosyl-N-formylglycinamide. 10-Formyltetrahydrofolate + 5'-Phosphoribosylglycinamide <=> Tetrahydrofolate + 5'-Phosphoribosyl-N-formylglycinamide (R04325, EC 2.1.2.2). Catalysed by phosphoribosylglycinamide formyltransferase 1: PG912_01080.
Step 4: 5'-Phosphoribosyl-N-formylglycinamide <=> 2-(Formamido)-N1-(5'-phosphoribosyl)acetamidine. ATP + 5'-Phosphoribosyl-N-formylglycinamide + L-Glutamine + H2O <=> ADP + Orthophosphate + 2-(Formamido)-N1-(5'-phosphoribosyl)acetamidine + L-Glutamate (R04463, EC 6.3.5.3). Catalysed by phosphoribosylformylglycinamidine synthase: purL (PG912_06350).
Step 5: 2-(Formamido)-N1-(5'-phosphoribosyl)acetamidine <=> Aminoimidazole ribotide. ATP + 2-(Formamido)-N1-(5'-phosphoribosyl)acetamidine <=> ADP + Orthophosphate + Aminoimidazole ribotide (R04208, EC 6.3.3.1). Catalysed by phosphoribosylformylglycinamidine cyclo-ligase: PG912_03495.
Step 6: Aminoimidazole ribotide <=> 5-Carboxyamino-1-(5-phospho-D-ribosyl)imidazole. ATP + Aminoimidazole ribotide + HCO3- <=> ADP + Orthophosphate + 5-Carboxyamino-1-(5-phospho-D-ribosyl)imidazole (R07404, EC 6.3.4.18). Catalysed by 5-(carboxyamino)imidazole ribonucleotide synthase: PG912_03130.
Step 7: 5-Carboxyamino-1-(5-phospho-D-ribosyl)imidazole <=> 1-(5-Phospho-D-ribosyl)-5-amino-4-imidazolecarboxylate (R07405, EC 5.4.99.18). Catalysed by 5-(carboxyamino)imidazole ribonucleotide mutase: purE (PG912_03125).
Step 8: 1-(5-Phospho-D-ribosyl)-5-amino-4-imidazolecarboxylate <=> 1-(5'-Phosphoribosyl)-5-amino-4-(N-succinocarboxamide)-imidazole. ATP + 1-(5-Phospho-D-ribosyl)-5-amino-4-imidazolecarboxylate + L-Aspartate <=> ADP + Orthophosphate + 1-(5'-Phosphoribosyl)-5-amino-4-(N-succinocarboxamide)-imidazole (R04591, EC 6.3.2.6). Catalysed by phosphoribosylaminoimidazole-succinocarboxamide synthase: PG912_05300.
Step 9: 1-(5'-Phosphoribosyl)-5-amino-4-(N-succinocarboxamide)-imidazole <=> 1-(5'-Phosphoribosyl)-5-amino-4-imidazolecarboxamide. 1-(5'-Phosphoribosyl)-5-amino-4-(N-succinocarboxamide)-imidazole <=> Fumarate + 1-(5'-Phosphoribosyl)-5-amino-4-imidazolecarboxamide (R04559, EC 4.3.2.2). Catalysed by adenylosuccinate lyase: purB (PG912_06535).
Step 10: 1-(5'-Phosphoribosyl)-5-amino-4-imidazolecarboxamide <=> 1-(5'-Phosphoribosyl)-5-formamido-4-imidazolecarboxamide. 10-Formyltetrahydrofolate + 1-(5'-Phosphoribosyl)-5-amino-4-imidazolecarboxamide <=> Tetrahydrofolate + 1-(5'-Phosphoribosyl)-5-formamido-4-imidazolecarboxamide (R04560, EC 2.1.2.3). Catalysed by phosphoribosylaminoimidazolecarboxamide formyltransferase / IMP cyclohydrolase: purH (PG912_11380).
Step 11: 1-(5'-Phosphoribosyl)-5-formamido-4-imidazolecarboxamide <=> IMP. IMP + H2O <=> 1-(5'-Phosphoribosyl)-5-formamido-4-imidazolecarboxamide (R01127, EC 3.5.4.10). Catalysed by phosphoribosylaminoimidazolecarboxamide formyltransferase / IMP cyclohydrolase: purH.

Reaction sequence 4:
Step 1: 5-Phospho-alpha-D-ribose 1-diphosphate <=> 1-(5-Phospho-D-ribosyl)-ATP. 1-(5-Phospho-D-ribosyl)-ATP + Diphosphate <=> ATP + 5-Phospho-alpha-D-ribose 1-diphosphate (R01071, EC 2.4.2.17). Catalysed by ATP phosphoribosyltransferase: hisG (PG912_07985).
Step 2: 1-(5-Phospho-D-ribosyl)-ATP <=> Phosphoribosyl-AMP. 1-(5-Phospho-D-ribosyl)-ATP + H2O <=> Phosphoribosyl-AMP + Diphosphate (R04035, EC 3.6.1.31). Catalysed by phosphoribosyl-AMP cyclohydrolase / phosphoribosyl-ATP pyrophosphohydrolase: hisIE (PG912_07950).
Step 3: Phosphoribosyl-AMP <=> 5-(5-Phospho-D-ribosylaminoformimino)-1-(5-phosphoribosyl)-imidazole-4-carboxamide. Phosphoribosyl-AMP + H2O <=> 5-(5-Phospho-D-ribosylaminoformimino)-1-(5-phosphoribosyl)-imidazole-4-carboxamide (R04037, EC 3.5.4.19). Catalysed by phosphoribosyl-AMP cyclohydrolase / phosphoribosyl-ATP pyrophosphohydrolase: hisIE.
Step 4: 5-(5-Phospho-D-ribosylaminoformimino)-1-(5-phosphoribosyl)-imidazole-4-carboxamide <=> N-(5'-Phospho-D-1'-ribulosylformimino)-5-amino-1-(5''-phospho-D-ribosyl)-4-imidazolecarboxamide (R04640, EC 5.3.1.16). Catalysed by phosphoribosylformimino-5-aminoimidazole carboxamide ribotide isomerase: hisA (PG912_07960).
Step 5: N-(5'-Phospho-D-1'-ribulosylformimino)-5-amino-1-(5''-phospho-D-ribosyl)-4-imidazolecarboxamide <=> D-erythro-1-(Imidazol-4-yl)glycerol 3-phosphate. N-(5'-Phospho-D-1'-ribulosylformimino)-5-amino-1-(5''-phospho-D-ribosyl)-4-imidazolecarboxamide + L-Glutamine <=> D-erythro-1-(Imidazol-4-yl)glycerol 3-phosphate + 1-(5'-Phosphoribosyl)-5-amino-4-imidazolecarboxamide + L-Glutamate (R04558, EC 4.3.2.10). Catalysed by imidazole glycerol-phosphate synthase subunit HisF: hisF (PG912_07955); imidazole glycerol-phosphate synthase subunit HisH: hisH (PG912_07965).
Step 6: D-erythro-1-(Imidazol-4-yl)glycerol 3-phosphate <=> 3-(Imidazol-4-yl)-2-oxopropyl phosphate. D-erythro-1-(Imidazol-4-yl)glycerol 3-phosphate <=> 3-(Imidazol-4-yl)-2-oxopropyl phosphate + H2O (R03457, EC 4.2.1.19). Catalysed by imidazoleglycerol-phosphate dehydratase / histidinol-phosphatase: hisB (PG912_07970).
Step 7: 3-(Imidazol-4-yl)-2-oxopropyl phosphate <=> L-Histidinol phosphate. L-Histidinol phosphate + 2-Oxoglutarate <=> 3-(Imidazol-4-yl)-2-oxopropyl phosphate + L-Glutamate (R03243, EC 2.6.1.9). Catalysed by histidinol-phosphate aminotransferase: hisC (PG912_07975).
Step 8: L-Histidinol phosphate <=> L-Histidinol. L-Histidinol phosphate + H2O <=> L-Histidinol + Orthophosphate (R03013, EC 3.1.3.15). Catalysed by imidazoleglycerol-phosphate dehydratase / histidinol-phosphatase: hisB.
Step 9: L-Histidinol <=> L-Histidinal. L-Histidinol + NAD+ <=> L-Histidinal + NADH + H+ (R03012, EC 1.1.1.23). Catalysed by histidinol dehydrogenase: hisD (PG912_07980).
Step 10: L-Histidinal <=> L-Histidine. L-Histidinal + H2O + NAD+ <=> L-Histidine + NADH + H+ (R01163, EC 1.1.1.23). Catalysed by histidinol dehydrogenase: hisD.

Reaction sequence 5:
Step 1: L-Aspartate <=> 4-Phospho-L-aspartate. ATP + L-Aspartate <=> ADP + 4-Phospho-L-aspartate (R00480, EC 2.7.2.4). Catalysed by aspartate kinase: PG912_00755; bifunctional aspartokinase / homoserine dehydrogenase 1: thrA (PG912_05465), thrA (PG912_06180).
Step 2: 4-Phospho-L-aspartate <=> L-Aspartate 4-semialdehyde. L-Aspartate 4-semialdehyde + Orthophosphate + NADP+ <=> 4-Phospho-L-aspartate + NADPH + H+ (R02291, EC 1.2.1.11). Catalysed by aspartate-semialdehyde dehydrogenase: PG912_13190.
Step 3: L-Aspartate 4-semialdehyde <=> (2S,4S)-4-Hydroxy-2,3,4,5-tetrahydrodipicolinate. L-Aspartate 4-semialdehyde + Pyruvate <=> (2S,4S)-4-Hydroxy-2,3,4,5-tetrahydrodipicolinate + H2O (R10147, EC 4.3.3.7). Catalysed by 4-hydroxy-tetrahydrodipicolinate synthase: dapA (PG912_09090).
Step 4: (2S,4S)-4-Hydroxy-2,3,4,5-tetrahydrodipicolinate <=> 2,3,4,5-Tetrahydrodipicolinate. 2,3,4,5-Tetrahydrodipicolinate + NAD+ + H2O <=> (2S,4S)-4-Hydroxy-2,3,4,5-tetrahydrodipicolinate + NADH + H+ (R04198, EC 1.17.1.8). Catalysed by 4-hydroxy-tetrahydrodipicolinate reductase: dapB (PG912_04605). Alternatively: 2,3,4,5-Tetrahydrodipicolinate + NADP+ + H2O <=> (2S,4S)-4-Hydroxy-2,3,4,5-tetrahydrodipicolinate + NADPH + H+ (R04199, EC 1.17.1.8). Catalysed by 4-hydroxy-tetrahydrodipicolinate reductase: dapB.
Step 5: 2,3,4,5-Tetrahydrodipicolinate <=> LL-2,6-Diaminoheptanedioate. LL-2,6-Diaminoheptanedioate + 2-Oxoglutarate <=> 2,3,4,5-Tetrahydrodipicolinate + L-Glutamate + H2O (R07613, EC 2.6.1.83). Catalysed by LL-diaminopimelate aminotransferase: PG912_02720.
Step 6: LL-2,6-Diaminoheptanedioate <=> meso-2,6-Diaminoheptanedioate (R02735, EC 5.1.1.7). Catalysed by diaminopimelate epimerase: dapF (PG912_09140).
Step 7: meso-2,6-Diaminoheptanedioate <=> L-Lysine. meso-2,6-Diaminoheptanedioate <=> L-Lysine + CO2 (R00451, EC 4.1.1.20). Catalysed by diaminopimelate decarboxylase: lysA (PG912_05750).

Reaction sequence 6:
Step 1: ADP <=> dADP. dADP + Thioredoxin disulfide + H2O <=> Thioredoxin + ADP (R02017, EC 1.17.4.1). Catalysed by ribonucleoside-diphosphate reductase alpha chain: PG912_13455; ribonucleoside-diphosphate reductase beta chain: PG912_13460.
Step 2: dADP <=> dATP. ATP + dADP <=> ADP + dATP (R01137, EC 2.7.4.6). Catalysed by nucleoside-diphosphate kinase: PG912_04120.
Step 3: New starting compound: GDP <=> dGDP. dGDP + Thioredoxin disulfide + H2O <=> GDP + Thioredoxin (R02019, EC 1.17.4.1). Catalysed by ribonucleoside-diphosphate reductase alpha chain: PG912_13455; ribonucleoside-diphosphate reductase beta chain: PG912_13460.
Step 4: dGDP <=> dGTP. ATP + dGDP <=> ADP + dGTP (R01857, EC 2.7.4.6). Catalysed by nucleoside-diphosphate kinase: PG912_04120.
Step 5: New starting compound: CDP <=> dCDP. dCDP + Thioredoxin disulfide + H2O <=> Thioredoxin + CDP (R02024, EC 1.17.4.1). Catalysed by ribonucleoside-diphosphate reductase alpha chain: PG912_13455; ribonucleoside-diphosphate reductase beta chain: PG912_13460.
Step 6: dCDP <=> dCTP. ATP + dCDP <=> ADP + dCTP (R02326, EC 2.7.4.6). Catalysed by nucleoside-diphosphate kinase: PG912_04120.
Step 7: New starting compound: UDP <=> dUDP. dUDP + Thioredoxin disulfide + H2O <=> Thioredoxin + UDP (R02018, EC 1.17.4.1). Catalysed by ribonucleoside-diphosphate reductase alpha chain: PG912_13455; ribonucleoside-diphosphate reductase beta chain: PG912_13460.
Step 8: dUDP <=> dUTP. ATP + dUDP <=> ADP + dUTP (R02331, EC 2.7.4.6). Catalysed by nucleoside-diphosphate kinase: PG912_04120.

Reaction sequence 7:
Step 1: Oxaloacetate <=> Phosphoenolpyruvate. ATP + Oxaloacetate <=> ADP + Phosphoenolpyruvate + CO2 (R00341, EC 4.1.1.49). Catalysed by phosphoenolpyruvate carboxykinase (ATP): pckA (PG912_02840).
Step 2: Phosphoenolpyruvate <=> 2-Phospho-D-glycerate. 2-Phospho-D-glycerate <=> Phosphoenolpyruvate + H2O (R00658, EC 4.2.1.11). Catalysed by enolase 1/2/3: eno (PG912_03870).
Step 3: 2-Phospho-D-glycerate <=> 3-Phospho-D-glycerate (R01518, EC 5.4.2.12). Catalysed by 2,3-bisphosphoglycerate-independent phosphoglycerate mutase: gpmI (PG912_02080).
Step 4: 3-Phospho-D-glycerate <=> 3-Phospho-D-glyceroyl phosphate. ATP + 3-Phospho-D-glycerate <=> ADP + 3-Phospho-D-glyceroyl phosphate (R01512, EC 2.7.2.3). Catalysed by phosphoglycerate kinase: PG912_13015.
Step 5: 3-Phospho-D-glyceroyl phosphate <=> D-Glyceraldehyde 3-phosphate. D-Glyceraldehyde 3-phosphate + Orthophosphate + NAD+ <=> 3-Phospho-D-glyceroyl phosphate + NADH + H+ (R01061, EC 1.2.1.12). Catalysed by glyceraldehyde 3-phosphate dehydrogenase (phosphorylating): PG912_09130, gap (PG912_09490).
Step 6: D-Glyceraldehyde 3-phosphate <=> Glycerone phosphate (R01015, EC 5.3.1.1). Catalysed by triosephosphate isomerase (TIM): tpiA (PG912_03385).
Step 7: Glycerone phosphate + D-Glyceraldehyde 3-phosphate <=> D-Fructose 1,6-bisphosphate. D-Fructose 1,6-bisphosphate <=> Glycerone phosphate + D-Glyceraldehyde 3-phosphate (R01068, EC 4.1.2.13). Catalysed by fructose-bisphosphate aldolase, class II: fbaA (PG912_02625).
Step 8: D-Fructose 1,6-bisphosphate <=> D-Fructose 6-phosphate. D-Fructose 1,6-bisphosphate + H2O <=> D-Fructose 6-phosphate + Orthophosphate (R00762, EC 3.1.3.11). Catalysed by fructose-1,6-bisphosphatase I: fbp (PG912_00745).

Reaction sequence 8:
Step 1: L-Aspartate <=> 4-Phospho-L-aspartate. Reaction R00480 (PG912_00755, thrA), as in step 1 of reaction sequence 5.
Step 2: 4-Phospho-L-aspartate <=> L-Aspartate 4-semialdehyde. Reaction R02291 (PG912_13190), as in step 2 of reaction sequence 5.
Step 3: L-Aspartate 4-semialdehyde <=> L-Homoserine. L-Homoserine + NAD+ <=> L-Aspartate 4-semialdehyde + NADH + H+ (R01773, EC 1.1.1.3). Catalysed by bifunctional aspartokinase / homoserine dehydrogenase 1: thrA. Alternatively: L-Homoserine + NADP+ <=> L-Aspartate 4-semialdehyde + NADPH + H+ (R01775, EC 1.1.1.3). Catalysed by bifunctional aspartokinase / homoserine dehydrogenase 1: thrA.
Step 4: L-Homoserine <=> O-Phospho-L-homoserine. ATP + L-Homoserine <=> ADP + O-Phospho-L-homoserine (R01771, EC 2.7.1.39). Catalysed by homoserine kinase: PG912_06175.
Step 5: O-Phospho-L-homoserine <=> L-Threonine. O-Phospho-L-homoserine + H2O <=> L-Threonine + Orthophosphate (R01466, EC 4.2.3.1). Catalysed by threonine synthase: thrC (PG912_06170).

Reaction sequence 9 (genes listed for only part of it):
Step 1: Geranylgeranyl diphosphate <=> Prephytoene diphosphate. 2 Geranylgeranyl diphosphate <=> Diphosphate + Prephytoene diphosphate (R02065, EC 2.5.1.32). Catalysed by 15-cis-phytoene synthase: PG912_02120.
Step 2: Prephytoene diphosphate <=> 15-cis-Phytoene. Prephytoene diphosphate <=> Diphosphate + 15-cis-Phytoene (R04218, EC 2.5.1.32). Catalysed by 15-cis-phytoene synthase: PG912_02120.
Step 3: 15-cis-Phytoene <=> 15,9'-dicis-Phytofluene. Reaction R09653.
Step 4: 15,9'-dicis-Phytofluene <=> 9,15,9'-tricis-zeta-Carotene. Reaction R09654.
Step 5: 9,15,9'-tricis-zeta-Carotene <=> 9,9'-dicis-zeta-Carotene. Reaction R09655.
Step 6: 9,9'-dicis-zeta-Carotene <=> 7,9,9'-tricis-Neurosporene. Reaction R09656.
Step 7: 7,9,9'-tricis-Neurosporene <=> 7,9,7',9'-tetracis-Lycopene. Reaction R09658.
Step 8: 7,9,7',9'-tetracis-Lycopene <=> Lycopene. Reaction R07512.
Step 9: From the product of step 2: 15-cis-Phytoene <=> all-trans-Phytofluene. 15-cis-Phytoene + Acceptor <=> all-trans-Phytofluene + Reduced acceptor (R09692, EC 1.3.99.28, 1.3.99.29, 1.3.99.31). Catalysed by phytoene desaturase: crtI (PG912_02115).
Step 10: all-trans-Phytofluene <=> all-trans-zeta-Carotene. all-trans-Phytofluene + Acceptor <=> all-trans-zeta-Carotene + Reduced acceptor (R04787, EC 1.3.99.28, 1.3.99.29, 1.3.99.31). Catalysed by phytoene desaturase: crtI.
Step 11: all-trans-zeta-Carotene <=> all-trans-Neurosporene. all-trans-zeta-Carotene + Reduced acceptor + Oxygen <=> all-trans-Neurosporene + 2 H2O + Acceptor (R04798, EC 1.3.99.26, 1.3.99.28, 1.3.99.31). Catalysed by phytoene desaturase: crtI.
Step 12: all-trans-Neurosporene <=> Lycopene. all-trans-Neurosporene + Reduced acceptor + Oxygen <=> Lycopene + Acceptor + 2 H2O (R04800, EC 1.3.99.26, 1.3.99.31). Catalysed by phytoene desaturase: crtI.

Reaction sequence 10:
Step 1: IMP <=> Xanthosine 5'-phosphate. IMP + NAD+ + H2O <=> Xanthosine 5'-phosphate + NADH + H+ (R01130, EC 1.1.1.205). Catalysed by IMP dehydrogenase: guaB (PG912_07620).
Step 2: Xanthosine 5'-phosphate <=> GMP. ATP + Xanthosine 5'-phosphate + Ammonia <=> AMP + Diphosphate + GMP (R01230, EC 6.3.5.2). Catalysed by GMP synthase (glutamine-hydrolysing): guaA (PG912_10790). Alternatively: ATP + Xanthosine 5'-phosphate + L-Glutamine + H2O <=> AMP + Diphosphate + GMP + L-Glutamate (R01231, EC 6.3.5.2). Catalysed by GMP synthase (glutamine-hydrolysing): guaA.
Step 3: GMP <=> GDP. ATP + GMP <=> ADP + GDP (R00332, EC 2.7.4.8). Catalysed by guanylate kinase: gmk (PG912_01635).
Step 4: GDP <=> GTP. ATP + GDP <=> ADP + GTP (R00330, EC 2.7.4.6). Catalysed by nucleoside-diphosphate kinase: PG912_04120.

Reaction sequence 11:
Step 1: UMP <=> UDP. ATP + UMP <=> ADP + UDP (R00158, EC 2.7.4.22). Catalysed by uridylate kinase: pyrH (PG912_02020).
Step 2: UDP <=> UTP. ATP + UDP <=> ADP + UTP (R00156, EC 2.7.4.6). Catalysed by nucleoside-diphosphate kinase: PG912_04120.
Step 3: UTP <=> CTP. ATP + UTP + Ammonia <=> ADP + Orthophosphate + CTP (R00571, EC 6.3.4.2). Catalysed by CTP synthase: PG912_08285. Alternatively: ATP + UTP + L-Glutamine + H2O <=> ADP + Orthophosphate + CTP + L-Glutamate (R00573, EC 6.3.4.2). Catalysed by CTP synthase: PG912_08285.
Step 4: CTP <=> CDP. ATP + CDP <=> ADP + CTP (R00570, EC 2.7.4.6). Catalysed by nucleoside-diphosphate kinase: PG912_04120.

Reaction sequence 12:
Step 1: Sedoheptulose 7-phosphate <=> D-glycero-beta-D-manno-Heptose 7-phosphate (R05645, EC 5.3.1.28). Catalysed by D-sedoheptulose 7-phosphate isomerase: PG912_02420.
Step 2: D-glycero-beta-D-manno-Heptose 7-phosphate <=> D-glycero-beta-D-manno-Heptose 1,7-bisphosphate. ATP + D-glycero-beta-D-manno-Heptose 7-phosphate <=> ADP + D-glycero-beta-D-manno-Heptose 1,7-bisphosphate (R05646, EC 2.7.1.167). Catalysed by D-beta-D-heptose 7-phosphate kinase / D-beta-D-heptose 1-phosphate adenosyltransferase: rfaE1 (PG912_02425).
Step 3: D-glycero-beta-D-manno-Heptose 1,7-bisphosphate <=> D-glycero-beta-D-manno-Heptose 1-phosphate. D-glycero-beta-D-manno-Heptose 1,7-bisphosphate + H2O <=> D-glycero-beta-D-manno-Heptose 1-phosphate + Orthophosphate (R05647, EC 3.1.3.82). Catalysed by D-glycero-D-manno-heptose 1,7-bisphosphate phosphatase: gmhB (PG912_02435).
Step 4: D-glycero-beta-D-manno-Heptose 1-phosphate <=> ADP-D-glycero-beta-D-manno-heptose. ATP + D-glycero-beta-D-manno-Heptose 1-phosphate <=> Diphosphate + ADP-D-glycero-beta-D-manno-heptose (R05644, EC 2.7.7.70). Catalysed by D-beta-D-heptose 7-phosphate kinase / D-beta-D-heptose 1-phosphate adenosyltransferase: rfaE1.
Step 5: ADP-D-glycero-beta-D-manno-heptose <=> ADP-L-glycero-beta-D-manno-heptose (R05176, EC 5.1.3.20). Catalysed by ADP-L-glycero-D-manno-heptose 6-epimerase: rfaD (PG912_02430).

Reaction sequence 13:
Step 1: D-Fructose 6-phosphate + D-Glyceraldehyde 3-phosphate <=> D-Erythrose 4-phosphate + D-Xylulose 5-phosphate (R01067, EC 2.2.1.1). Catalysed by transketolase: PG912_06390, PG912_08030.
Step 2: D-Erythrose 4-phosphate + D-Fructose 6-phosphate <=> Sedoheptulose 7-phosphate + D-Glyceraldehyde 3-phosphate. Sedoheptulose 7-phosphate + D-Glyceraldehyde 3-phosphate <=> D-Erythrose 4-phosphate + D-Fructose 6-phosphate (R08575, EC 2.2.1.2). Catalysed by transaldolase: fsa (PG912_10010).
Step 3: Sedoheptulose 7-phosphate + D-Glyceraldehyde 3-phosphate <=> D-Ribose 5-phosphate + D-Xylulose 5-phosphate (R01641, EC 2.2.1.1). Catalysed by transketolase: PG912_06390, PG912_08030.
Step 4: D-Xylulose 5-phosphate <=> D-Ribulose 5-phosphate. D-Ribulose 5-phosphate <=> D-Xylulose 5-phosphate (R01529, EC 5.1.3.1). Catalysed by ribulose-phosphate 3-epimerase: rpe (PG912_11475).
Step 5: D-Ribulose 5-phosphate <=> D-Ribose 5-phosphate. D-Ribose 5-phosphate <=> D-Ribulose 5-phosphate (R01056, EC 5.3.1.6). Catalysed by ribose 5-phosphate isomerase B: rpiB (PG912_13625).

Reaction sequence 14:
Step 1: Pantothenate <=> D-4'-Phosphopantothenate. ATP + Pantothenate <=> ADP + D-4'-Phosphopantothenate (R03018, EC 2.7.1.33). Catalysed by type III pantothenate kinase: PG912_03060.
Step 2: D-4'-Phosphopantothenate <=> (R)-4'-Phosphopantothenoyl-L-cysteine. CTP + D-4'-Phosphopantothenate + L-Cysteine <=> CMP + Diphosphate + (R)-4'-Phosphopantothenoyl-L-cysteine (R04231, EC 6.3.2.5). Catalysed by phosphopantothenoylcysteine decarboxylase / phosphopantothenate---cysteine ligase: coaBC (PG912_09070).

Name of this pathway: Metabolic pathways - Tenacibaculum retecalamus
KEGG pathway trt01100
Class: Pathway map
